Clostridium_sp_L2_50_kbase_refined (hzauzqy/Exogenous-Nutrients): Fructose and mannose metabolism
Organism: an organism or community that the file does not name
3 reactions and 3 genes.

1. D-Fructose 1-Phosphate D-Glyceraldehyde-3-Phosphate-Lyase, EC 4.1.2.13
   D-Fructose 1-phosphate ⇌ Dihydroxyacetone phosphate + D-Glyceraldehyde  (cytosol)
   Genes: Clostridium_sp._L2-50.fna_assembly.RAST.CDS.1195

2. Hexokinase (D-Fructose:ATP), EC 2.7.1.1, 2.7.1.4
   ATP + D-Fructose → ADP + D-Fructose 6-phosphate + H+  (cytosol)
   Genes: Clostridium_sp._L2-50.fna_assembly.RAST.CDS.700

3. Alpha-galactosidase (EC 3.2.1.22)
   H2O + mannotriose (beta-1,4) ⇌ D-Galactose + Melibiose  (cytosol)
   Genes: Clostridium_sp._L2-50.fna_assembly.RAST.CDS.2147